Methane metabolism in Geobacillus sp. (strain Y412MC10)
Subsystem of Path2Models BMID000000141265, a genome-scale metabolic model of Geobacillus sp. (strain Y412MC10). It holds 26 reactions and 63 genes.
The model assigns no subsystems; reactions are grouped by the KEGG pathway of their KEGG reaction, so a group may be only a fragment of its pathway. Arrows are two-way because the pipeline did not curate directions.

1. D-fructose-1,6-bisphosphate D-glyceraldehyde-3-phosphate-lyase (glycerone-phosphate-forming), EC 4.1.2.13
   D-fructofuranose 1,6-bisphosphate(4-) <-> D-glyceraldehyde 3-phosphate + glycerone phosphate  (intracellular)
   Genes: GYMC10_0127 or MetaCyc_GH8K_134_MONOMER

2. ATP:D-fructose-6-phosphate 1-phosphotransferase, EC 2.7.1.11
   H(+) + D-fructofuranose 1,6-bisphosphate(4-) + ADP <-> ATP + beta-D-fructofuranose 6-phosphate(2-)  (intracellular)
   Genes: GYMC10_4612 or GYMC10_5059 or MetaCyc_GH8K_4661_MONOMER

3. D-Fructose-1,6-bisphosphate 1-phosphohydrolase, EC 3.1.3.11
   H2O + D-fructofuranose 1,6-bisphosphate(4-) <-> beta-D-fructofuranose 6-phosphate(2-) + phosphate  (intracellular)
   Genes: GYMC10_5059 or GYMC10_4612 or MetaCyc_GH8K_5110_MONOMER

4. D-arabino-hex-3-ulose-6-phosphate isomerase, EC 5.3.1.27
   beta-D-fructofuranose 6-phosphate(2-) <-> D-arabino-hex-3-ulose 6-phosphate(2-)  (intracellular)
   Genes: GYMC10_3884 or MetaCyc_GH8K_3931_MONOMER

5. D-arabino-hex-3-ulose-6-phosphate formaldehyde-lyase (D-ribulose-5-phosphate-forming), EC 4.1.2.-, 4.1.2.43
   D-ribulose 5-phosphate(2-) + formaldehyde <-> D-arabino-hex-3-ulose 6-phosphate(2-)  (intracellular)
   Genes: GYMC10_3885 or MetaCyc_GH8K_3932_MONOMER

6. 3-Phosphoserine:2-oxoglutarate aminotransferase, EC 2.6.1.52
   2-oxoglutarate + O-phospho-L-serine <-> 3-phospho-hydroxypyruvate + L-glutamate  (intracellular)
   Genes: GYMC10_5076 or MetaCyc_GH8K_5127_MONOMER

7. 3-Phospho-D-glycerate:NAD+ 2-oxidoreductase, EC 1.1.1.95
   H(+) + NADH(2-) + 3-phospho-hydroxypyruvate <-> 3-phospho-D-glycerate + NAD(+)  (intracellular)
   Genes: GYMC10_2168 or GYMC10_3582 or MetaCyc_GH8K_2215_MONOMER

8. 2-Phospho-D-glycerate 2,3-phosphomutase, EC 5.4.2.1, 5.4.2.4
   3-phospho-D-glycerate <-> 2-phospho-D-glycerate  (intracellular)
   Genes: GYMC10_0201 or GYMC10_0936 or GYMC10_1110 or GYMC10_2219 or GYMC10_3623 or GYMC10_4310 or GYMC10_4372 or MetaCyc_GH8K_223_MONOMER or MetaCyc_GH8K_963_MONOMER or MetaCyc_GH8K_1137_MONOMER or MetaCyc_GH8K_2266_MONOMER or MetaCyc_GH8K_3670_MONOMER or MetaCyc_GH8K_3843_MONOMER or MetaCyc_GH8K_4358_MONOMER or MetaCyc_GH8K_4420_MONOMER or MetaCyc_GH8K_5240_MONOMER

9. 2-phospho-D-glycerate hydro-lyase (phosphoenolpyruvate-forming), EC 4.2.1.11
   H2O + phosphoenolpyruvate <-> 2-phospho-D-glycerate  (intracellular)
   Genes: GYMC10_0202 or MetaCyc_GH8K_224_MONOMER

10. (S)-malate:NAD+ oxidoreductase, EC 1.1.1.299, 1.1.1.37, 1.1.1.38
   H(+) + NADH(2-) + oxaloacetate <-> NAD(+) + (S)-malate  (intracellular)
   Genes: GYMC10_4926 or MetaCyc_GH8K_4977_MONOMER

11. S-(hydroxymethyl)glutathione dehydrogenase, EC 1.-.-.-, 1.1.1.284
   H(+) + NADH(2-) + S-formylglutathionate(1-) <-> S-(hydroxymethyl)glutathione(1-) + NAD(+)  (intracellular)
   Genes: GYMC10_2482 or GYMC10_4710

12. S-(hydroxymethyl)glutathione synthase, EC 4.4.1.22
   formaldehyde + glutathione <-> S-(hydroxymethyl)glutathione(1-)  (intracellular)

13. methanol:NAD+ oxidoreductase, EC 1.1.1.244
   H(+) + NADH(2-) + formaldehyde <-> methanol + NAD(+)  (intracellular)
   Genes: GYMC10_3205 or GYMC10_3638 or GYMC10_5981 or GYMC10_6004

14. Methanol:oxygen oxidereductase, EC 1.1.3.13
   hydrogen peroxide + formaldehyde <-> methanol + dioxygen  (intracellular)
   Genes: GYMC10_3205 or GYMC10_3638 or GYMC10_5981 or GYMC10_6004

15. methanol:ferricytochrome-c oxidoreductase, EC 1.1.2.7
   2 H(+) + 2 ferrocytochrome c + formaldehyde <-> methanol + 2 ferricytochrome c  (intracellular)
   Genes: GYMC10_3205 or GYMC10_3638 or GYMC10_5981 or GYMC10_6004

16. Formate:NAD+ oxidoreductase, EC 1.2.1.2
   formate + NAD(+) <-> NADH(2-) + CO(2)  (intracellular)
   Genes: MetaCyc_GH8K_2554_MONOMER

17. pyruvate:ferredoxin 2-oxidoreductase (CoA-acetylating), EC 1.2.7.-, 1.2.7.1
   H(+) + CO(2) + reduced ferredoxin + acetyl-CoA(4-) <-> CoA + oxidized ferredoxin + pyruvate  (intracellular)
   Genes: GYMC10_1000 or GYMC10_1001 or GYMC10_2064 or GYMC10_2124 or GYMC10_2401 or GYMC10_2402 or GYMC10_2403 or GYMC10_2404

18. ATP:pyruvate,water phosphotransferase, EC 2.7.9.2
   H2O + pyruvate + ATP <-> 2 H(+) + AMP + phosphoenolpyruvate + phosphate  (intracellular)
   Genes: GYMC10_3473 or GYMC10_1150 or GYMC10_4932 or MetaCyc_GH8K_3520_MONOMER

19. phosphate:oxaloacetate carboxy-lyase (adding phosphate;phosphoenolpyruvate-forming), EC 4.1.1.31
   H(+) + oxaloacetate + phosphate <-> CO(2) + H2O + phosphoenolpyruvate  (intracellular)
   Genes: GYMC10_5704

20. acetyl-CoA:phosphate acetyltransferase, EC 2.3.1.8
   CoA + acetyl phosphate(2-) <-> acetyl-CoA(4-) + phosphate  (intracellular)
   Genes: GYMC10_4102

21. Acetate:CoA ligase (AMP-forming), EC 6.2.1.1
   diphosphate(3-) + AMP + acetyl-CoA(4-) <-> CoA + acetate + ATP  (intracellular)
   Genes: GYMC10_1919 or MetaCyc_GH8K_1966_MONOMER

22. ATP:acetate phosphotransferase, EC 2.7.2.1, 2.7.2.15
   acetyl phosphate(2-) + ADP <-> acetate + ATP  (intracellular)
   Genes: GYMC10_2249 or MetaCyc_GH8K_2296_MONOMER

23. O-phospho-L-serine phosphohydrolase, EC 3.1.3.2, 3.1.3.26, 3.1.3.3, 3.1.3.8
   H2O + O-phospho-L-serine <-> L-serine + phosphate  (intracellular)

24. 5,10-Methylenetetrahydrofolate:glycine hydroxymethyltransferase, EC 2.1.2.1
   (6R)-5,10-methylenetetrahydrofolate + H2O + glycine <-> L-serine + (6S)-5,6,7,8-tetrahydrofolate  (intracellular)
   Genes: GYMC10_5917 or GYMC10_3644 or MetaCyc_GH8K_6015_MONOMER

25. 5,10-methylenetetrahydromethanopterin:glycine hydroxymethyltransferase, EC 2.1.2.-, 2.1.2.1
   H2O + glycine + 5,10-methylenetetrahydromethanopterin(3-) <-> L-serine + 5,6,7,8-tetrahydromethanopterin(3-)  (intracellular)
   Genes: GYMC10_5917

26. L-Serine:glyoxylate aminotransferase, EC 2.6.1.45
   L-serine + glyoxylate <-> glycine + 3-hydroxypyruvate  (intracellular)
   Genes: GYMC10_5917